One subsystem of Lactobacillus plantarum strain RI-011 (Tjmoutinho/Lactobacillus), a genome-scale metabolic model of Lactiplantibacillus plantarum: 21 reactions and 30 genes.
The model file names no subsystems; reactions are grouped by the subsystem or pathway that their identifiers have in BiGG, VMH, KEGG or MetaCyc, so a group may be only a fragment of its pathway.

1. ATP:L-aspartate 4-phosphotransferase, EC 2.7.2.4
   ATP + L-Aspartate <=> ADP + 4-Phospho-L-aspartate  (cytosol)
   Genes: (1590_._360_._peg_._1872 or 1590_._360_._peg_._2598) or 1590_._360_._peg_._1264

2. L-Aspartate-4-semialdehyde:NADP+ oxidoreductase (phosphorylating), EC 1.2.1.11
   NADPH + H+ + 4-Phospho-L-aspartate => NADP + Phosphate + L-Aspartate4-semialdehyde  (cytosol)
   Genes: 1590_._360_._peg_._1724 or 1590_._360_._peg_._1724

3. L-Homoserine:NAD+ oxidoreductase, EC 1.1.1.3
   NAD + L-Homoserine <=> NADH + H+ + L-Aspartate4-semialdehyde  (cytosol)
   Genes: (1590_._360_._peg_._1751 or 1590_._360_._peg_._1915 or 1590_._360_._peg_._67) or (1590_._360_._peg_._1751 or 1590_._360_._peg_._1915 or 1590_._360_._peg_._67)

4. L-Homoserine:NADP+ oxidoreductase, EC 1.1.1.3
   NADP + L-Homoserine <=> NADPH + H+ + L-Aspartate4-semialdehyde  (cytosol)
   Genes: (1590_._360_._peg_._1751 or 1590_._360_._peg_._1915 or 1590_._360_._peg_._67) or (1590_._360_._peg_._1751 or 1590_._360_._peg_._1915 or 1590_._360_._peg_._67)

5. ATP:(R)-glycerate 3-phosphotransferase, EC 2.7.1.31
   ATP + Glycerate <=> ADP + H+ + 3-Phosphoglycerate  (cytosol)
   Genes: 1590_._360_._peg_._881

6. 3-Phospho-D-glycerate:NAD+ 2-oxidoreductase, EC 1.1.1.95
   NAD + 3-Phosphoglycerate <=> NADH + H+ + 3-Phosphonooxypyruvate  (cytosol)
   Genes: 1590_._360_._peg_._1149 or 1590_._360_._peg_._2417

7. 3-Phosphoserine:2-oxoglutarate aminotransferase, EC 2.6.1.52
   2-Oxoglutarate + phosphoserine <=> L-Glutamate + 3-Phosphonooxypyruvate  (cytosol)
   Genes: 1590_._360_._peg_._2418

8. D-Glycerate:NADP+ 2-oxidoreductase, EC 1.1.1.79, 1.1.1.81
   NADP + Glycerate <=> NADPH + H+ + Hydroxypyruvate  (cytosol)
   Genes: 1590_._360_._peg_._13 or 1590_._360_._peg_._13

9. D-Glycerate:NAD+ 2-oxidoreductase, EC 1.1.1.26, 1.1.1.29, 1.1.1.81
   NAD + Glycerate <=> NADH + H+ + Hydroxypyruvate  (cytosol)
   Genes: 1590_._360_._peg_._13 or 1590_._360_._peg_._13 or 1590_._360_._peg_._13

10. ATP:L-homoserine O-phosphotransferase, EC 2.7.1.39
   ATP + L-Homoserine <=> ADP + H+ + O-Phospho-L-homoserine  (cytosol)
   Genes: 1590_._360_._peg_._68

11. O-phospho-L-homoserine phosphate-lyase (adding water;L-threonine-forming), EC 4.2.3.1, 4.2.99.2
   H2O + O-Phospho-L-homoserine => Phosphate + L-Threonine  (cytosol)
   Genes: 1590_._360_._peg_._1177

12. L-Arginine:glycine amidinotransferase, EC 2.1.4.1
   Glycine + L-Arginine <=> Ornithine + Glycocyamine  (cytosol)
   Genes: 1590_._360_._peg_._1701 or 1590_._360_._peg_._2079

13. rxn12191, EC 1.1.1.-, 1.1.1.1
   NADP + Choline <=> NADPH + H+ + Betaine aldehyde  (cytosol)
   Genes: 1590_._360_._peg_._1031 or 1590_._360_._peg_._1091 or 1590_._360_._peg_._1974 or 1590_._360_._peg_._366 or 1590_._360_._peg_._626

14. choline dehydrogenase, EC 1.1.1.1
   NAD + Choline <=> NADH + H+ + Betaine aldehyde  (cytosol)
   Genes: 1590_._360_._peg_._1031 or 1590_._360_._peg_._1091 or 1590_._360_._peg_._1974 or 1590_._360_._peg_._366 or 1590_._360_._peg_._626

15. L-cystathionine cysteine-lyase (deaminating; 2-oxobutanoate-forming), EC 4.4.1.1
   H2O + Cystathionine => NH3 + L-Cysteine + 2-Oxobutyrate  (cytosol)
   Genes: 1590_._360_._peg_._2456

16. L-serine hydro-lyase (adding hydrogen sulfide, L-cysteine-forming), EC 4.2.1.22
   L-Serine + H+ + H2S <=> H2O + L-Cysteine  (cytosol)
   Genes: 1590_._360_._peg_._2457

17. D-serine ammonia-lyase, EC 4.3.1.18
   D-Serine => NH3 + Pyruvate  (cytosol)
   Genes: 1590_._360_._peg_._1161

18. L-serine ammonia-lyase, EC 4.2.1.13, 4.3.1.17, 4.3.1.19
   L-Serine => NH3 + Pyruvate  (cytosol)
   Genes: 1590_._360_._peg_._1285 and 1590_._360_._peg_._1286

19. 5,10-Methylenetetrahydrofolate:glycine hydroxymethyltransferase, EC 2.1.2.1
   H2O + Glycine + 5-10-Methylenetetrahydrofolate <=> L-Serine + Tetrahydrofolate  (cytosol)
   Genes: 1590_._360_._peg_._1816

20. L-serine hydro-lyase [adding 1-C-(indol-3-yl)glycerol 3-phosphate; L-tryptophan and glyceraldehyde-3-phosphate-forming], EC 4.2.1.20
   L-Serine + Indoleglycerol phosphate => H2O + L-Tryptophan + Glyceraldehyde3-phosphate  (cytosol)
   Genes: 1590_._360_._peg_._618 and 1590_._360_._peg_._619

21. S-aminomethyldihydrolipoylprotein:(6S)-tetrahydrofolate aminomethyltransferase (ammonia-forming), EC 2.1.2.10
   Tetrahydrofolate + S-Aminomethyldihydrolipoylprotein => NH3 + 5-10-Methylenetetrahydrofolate + Dihydrolipolprotein  (cytosol)
   Genes: 1590_._360_._peg_._1211

Genes: 1590_._360_._peg_._1285, 1590_._360_._peg_._1286, 1590_._360_._peg_._1872, 1590_._360_._peg_._2598, 1590_._360_._peg_._1264, 1590_._360_._peg_._881, 1590_._360_._peg_._1816, 1590_._360_._peg_._1751, 1590_._360_._peg_._1915, 1590_._360_._peg_._67, 1590_._360_._peg_._1724, 1590_._360_._peg_._13, 1590_._360_._peg_._68, 1590_._360_._peg_._1701, 1590_._360_._peg_._2079, 1590_._360_._peg_._1031, 1590_._360_._peg_._1091, 1590_._360_._peg_._1974, 1590_._360_._peg_._366, 1590_._360_._peg_._626, 1590_._360_._peg_._1177, 1590_._360_._peg_._2457, 1590_._360_._peg_._1149, 1590_._360_._peg_._2417, 1590_._360_._peg_._1211, 1590_._360_._peg_._2456, 1590_._360_._peg_._1161, 1590_._360_._peg_._618, 1590_._360_._peg_._619, 1590_._360_._peg_._2418

Subsystem: Glycine, serine and threonine metabolism